1392476.3 (emmamglass/PATHGENN): genome-scale metabolic model of Staphylococcus aureus subsp. aureus 6850
File 1392476.3.sbml in the GitHub repository emmamglass/PATHGENN.

The model has 1157 reactions, 1227 metabolites and 864 genes. Metabolites by compartment: cytosol 1188, extracellular 39.
The model file names no subsystems; reactions are grouped by the subsystem or pathway that their identifiers have in BiGG, VMH, KEGG or MetaCyc, so a group may be only a fragment of its pathway.

Subsystems (reactions, genes):
- Reactions with no subsystem: 96, 122
- Purine metabolism: 80, 76
- Pyrimidine metabolism: 70, 54
- Exchange and demand reactions: 44, 0
- Fatty acid biosynthesis: 39, 17
- Transport: 34, 0
- Arginine and proline metabolism: 33, 41
- Glycolysis / Gluconeogenesis: 31, 54
- Glycine, serine and threonine metabolism: 27, 32
- Cysteine and methionine metabolism: 24, 26
- Ubiquinone and other terpenoid-quinone biosynthesis: 22, 22
- Porphyrin and chlorophyll metabolism: 22, 31
- Pentose phosphate pathway: 21, 28
- Metabolism of xenobiotics by cytochrome P450: 20, 5
- Fatty acid elongation: 19, 5
- Phenylalanine, tyrosine and tryptophan biosynthesis: 19, 24
- Amino sugar and nucleotide sugar metabolism: 18, 23
- Alanine, aspartate and glutamate metabolism: 17, 21
- Folate biosynthesis: 16, 14
- Valine, leucine and isoleucine biosynthesis: 16, 10
- Glycerophospholipid metabolism: 16, 20
- Pantothenate and CoA biosynthesis: 15, 14
- Histidine metabolism: 15, 18
- Valine, leucine and isoleucine degradation: 14, 12
- Nicotinate and nicotinamide metabolism: 14, 17
- One carbon pool by folate: 13, 11
- Galactose metabolism: 13, 20
- Terpenoid backbone biosynthesis: 13, 11
- Pyruvate metabolism: 13, 26
- Citrate cycle (TCA cycle): 12, 15
- Starch and sucrose metabolism: 12, 15
- Phenylalanine metabolism: 12, 18
- Methane metabolism: 11, 11
- Riboflavin metabolism: 10, 15
- Drug metabolism - other enzymes: 10, 10
- Lysine biosynthesis: 10, 15
- Tryptophan metabolism: 10, 13
- Fructose and mannose metabolism: 9, 16
- Peptidoglycan biosynthesis: 9, 10
- Thiamine metabolism: 9, 12
- Glycerolipid metabolism: 9, 17
- Pentose and glucuronate interconversions: 9, 13
- Chlorocyclohexane and chlorobenzene degradation: 8, 7
- Glutathione metabolism: 8, 6
- Benzoate degradation: 8, 10
- Fatty Acid Degradation: 7, 13
- Selenocompound metabolism: 7, 23
- Propanoate metabolism: 7, 10
- Vitamin B6 metabolism: 7, 8
- beta-Alanine metabolism: 6, 7
- Limonene and pinene degradation: 6, 10
- Butanoate metabolism: 6, 5
- Biotin metabolism: 6, 6
- Glucosinolate biosynthesis: 6, 1
- Glyoxylate and dicarboxylate metabolism: 5, 15
- Aminobenzoate degradation: 5, 6
- Ascorbate and aldarate metabolism: 4, 12
- Sulfur metabolism: 4, 8
- D-Alanine metabolism: 4, 9
- Drug metabolism - cytochrome P450: 4, 5
- Streptomycin biosynthesis: 4, 11
- Nitrogen metabolism: 4, 11
- Chloroalkane and chloroalkene degradation: 4, 8
- Primary bile acid biosynthesis: 4, 1
- Nitrotoluene degradation: 4, 2
- Tyrosine metabolism: 3, 6
- staphyloxanthin biosynthesis: 3, 1
- Carotenoid biosynthesis: 3, 2
- Inositol phosphate metabolism: 3, 4
- Cyanoamino acid metabolism: 3, 2
- Taurine and hypotaurine metabolism: 3, 4
- Styrene degradation: 3, 5
- D-Glutamine and D-glutamate metabolism: 3, 4
- Xylene degradation: 3, 3
- D-Arginine and D-ornithine metabolism: 3, 2
- alpha-Linolenic acid metabolism: 3, 1
- superpathway of phospholipid biosynthesis I (bacteria): 3, 0
- Caprolactam degradation: 2, 7
- Lipopolysaccharide biosynthesis: 2, 2
- Lipoic acid metabolism: 2, 4
- Naphthalene degradation: 2, 4
- molybdenum cofactor biosynthesis: 2, 4
- Phenylpropanoid biosynthesis: 2, 2
- Aminoacyl-tRNA biosynthesis: 2, 3
- Arachidonic acid metabolism: 2, 2
- Ether lipid metabolism: 2, 2
- Carbon fixation in photosynthetic organisms: 2, 4
- fatty acid beta-oxidation II (peroxisome): 2, 1
- Fluorobenzoate degradation: 2, 1
- Toluene degradation: 2, 1
- Geraniol degradation: 2, 1
- Sphingolipid metabolism: 2, 2
- thiazole biosynthesis III (eukaryotes): 2, 0
- C4 photosynthetic carbon assimilation cycle, NAD-ME type: 2, 0
- superpathway of cytosolic glycolysis (plants), pyruvate dehydrogenase and TCA cycle: 1, 4
- Penicillin and cephalosporin biosynthesis: 1, 1
- Carbon fixation pathways in prokaryotes: 1, 1
- superpathway of seleno-compound metabolism: 1, 3
- ribose phosphorylation: 1, 1
- Butirosin and neomycin biosynthesis: 1, 3
- citrate lyase activation: 1, 1
- Biosynthesis of unsaturated fatty acids: 1, 4
- base-degraded thiamine salvage: 1, 1
- glycerol degradation V: 1, 5
- beta-alanine biosynthesis II: 1, 3
- pyruvate fermentation to acetate and lactate I: 1, 5
- Retinol metabolism: 1, 3
- C5-Branched dibasic acid metabolism: 1, 2
- N-Glycan biosynthesis: 1, 1
- Polyketide sugar unit biosynthesis: 1, 1
- enterobacterial common antigen biosynthesis: 1, 1
- trehalose degradation I (low osmolarity): 1, 1
- unsaturated, even numbered fatty acid beta-oxidation: 1, 1
- Synthesis and degradation of ketone bodies: 1, 1
- Biosynthesis of ansamycins: 1, 2
- Lysine degradation: 1, 1
- Steroid degradation: 1, 1
- Ethylbenzene degradation: 1, 1
- 4-hydroxyphenylacetate degradation: 1, 1
- Steroid hormone biosynthesis: 1, 1
- Phosphonate and phosphinate metabolism: 1, 1
- Steroid biosynthesis: 1, 1
- poly(ribitol phosphate) wall teichoic acid biosynthesis I (B. subtilis): 1, 0
- L-lysine biosynthesis I: 1, 0
- superpathway of fatty acid biosynthesis II (plant): 1, 0
- rubber biosynthesis: 1, 0
- iron reduction and absorption: 1, 0

Biomass reaction Biomass Reaction: 0.4 Protein biosynthesis + 0.15 RNA transcription + 0.05 DNA replication + 0.05 Lipid + 0.2 Cell Wall polymer + 0.2 Cofactor Pool + 20 H2O + 20 ATP => Biomass + 20 ADP + 20 Phosphate